Pathway: 2-Oxocarboxylic acid metabolism - Bengtsoniella intestinalis
KEGG pathway bie01210
Organism: Bengtsoniella intestinalis (Prokaryotes > Bacteria > Clostridia > Bengtsoniella)
Genes are placed on KEGG's reference pathway by orthology. The organism may not use every step.
Only part of this genome's gene assignments is listed here.
Class: Pathway map

2-Oxocarboxylic acids, also called 2-oxo acids and alpha-keto acids, are the most elementary set of metabolites that includes pyruvate (2-oxopropanoate), 2-oxobutanoate, oxaloacetate (2-oxosuccinate) and 2-oxoglutarate. This diagram illustrates the architecture of chain extension and modification reaction modules for 2-oxocarboxylic acids. The chain extension module RM001 is a tricarboxylic pathway where acetyl-CoA derived carbon is used to extend the chain length by one. The chain modification modules RM002 (including RM032) and RM033, together with a reductive amination step (RC00006 or RC00036), generate basic and branched-chain amino acids, respectively. The modification module RM030 is used in the biosynthesis of glucosinolates, a class of plant secondary metabolites, for conversion to oxime followed by addition of thio-glucose moiety. Furthermore, the chain extension from 2-oxoadipate to 2-oxosuberate is followed by coenzyme B biosynthesis in methonogenic archaea.

Valine/isoleucine biosynthesis, pyruvate => valine / 2-oxobutanoate => isoleucine (module M00019, complete in this genome):
(1) Pyruvate => (S)-2-Acetolactate. (S)-2-Acetolactate + CO2 <=> 2 Pyruvate (R00226, EC 2.2.1.6). Catalysed by acetolactate synthase I/III small subunit: ilvN (RFF05_13520), ilvN (RFF05_16645).
(2) (S)-2-Acetolactate <=> 3-Hydroxy-3-methyl-2-oxobutanoic acid (R05071, EC 1.1.1.86). Catalysed by ketol-acid reductoisomerase: ilvC (RFF05_16640).
(3) 3-Hydroxy-3-methyl-2-oxobutanoic acid => (R)-2,3-Dihydroxy-3-methylbutanoate. (R)-2,3-Dihydroxy-3-methylbutanoate + NADP+ <=> 3-Hydroxy-3-methyl-2-oxobutanoic acid + NADPH + H+ (R04440, EC 1.1.1.86). Catalysed by ketol-acid reductoisomerase: ilvC.
Alternative to steps 2-3: (S)-2-Acetolactate => (R)-2,3-Dihydroxy-3-methylbutanoate. (R)-2,3-Dihydroxy-3-methylbutanoate + NADP+ <=> (S)-2-Acetolactate + NADPH + H+ (R04439, EC 1.1.1.86). Catalysed by ketol-acid reductoisomerase: ilvC.
(4) (R)-2,3-Dihydroxy-3-methylbutanoate => 3-Methyl-2-oxobutanoic acid. (R)-2,3-Dihydroxy-3-methylbutanoate <=> 3-Methyl-2-oxobutanoic acid + H2O (R04441, EC 4.2.1.9). Catalysed by dihydroxy-acid dehydratase: ilvD (RFF05_14940), ilvD (RFF05_16635).
(5) 3-Methyl-2-oxobutanoic acid <=> L-Valine. Reaction R01214.
(6) New starting compound: 2-Oxobutanoate => (S)-2-Aceto-2-hydroxybutanoate. Pyruvate + 2-Oxobutanoate <=> (S)-2-Aceto-2-hydroxybutanoate + CO2 (R08648, EC 2.2.1.6). Catalysed by acetolactate synthase I/III small subunit: ilvN.
(7) (S)-2-Aceto-2-hydroxybutanoate <=> (R)-3-Hydroxy-3-methyl-2-oxopentanoate (R05069, EC 1.1.1.86). Catalysed by ketol-acid reductoisomerase: ilvC.
(8) (R)-3-Hydroxy-3-methyl-2-oxopentanoate => (R)-2,3-Dihydroxy-3-methylpentanoate. (R)-2,3-Dihydroxy-3-methylpentanoate + NADP+ <=> (R)-3-Hydroxy-3-methyl-2-oxopentanoate + NADPH + H+ (R05068, EC 1.1.1.86). Catalysed by ketol-acid reductoisomerase: ilvC.
(9) (R)-2,3-Dihydroxy-3-methylpentanoate => (S)-3-Methyl-2-oxopentanoic acid. (R)-2,3-Dihydroxy-3-methylpentanoate <=> (S)-3-Methyl-2-oxopentanoic acid + H2O (R05070, EC 4.2.1.9). Catalysed by dihydroxy-acid dehydratase: ilvD.
(10) (S)-3-Methyl-2-oxopentanoic acid <=> L-Isoleucine. Reaction R02199.

Leucine biosynthesis, 2-oxoisovalerate => 2-oxoisocaproate (module M00432, complete in this genome):
(1) 3-Methyl-2-oxobutanoic acid + Acetyl-CoA => alpha-Isopropylmalate. Reaction R01213.
(2) alpha-Isopropylmalate => (2R,3S)-3-Isopropylmalate. alpha-Isopropylmalate <=> 2-Isopropylmaleate + H2O (R03968, EC 4.2.1.33). Catalysed by 3-isopropylmalate/(R)-2-methylmalate dehydratase large subunit: leuC (RFF05_16675); 3-isopropylmalate/(R)-2-methylmalate dehydratase small subunit: leuD (RFF05_16670). Then: (2R,3S)-3-Isopropylmalate <=> 2-Isopropylmaleate + H2O (R04001, EC 4.2.1.33). Catalysed by 3-isopropylmalate/(R)-2-methylmalate dehydratase large subunit: leuC; 3-isopropylmalate/(R)-2-methylmalate dehydratase small subunit: leuD.
(3) (2R,3S)-3-Isopropylmalate => 4-Methyl-2-oxopentanoate. (2R,3S)-3-Isopropylmalate + NAD+ <=> (2S)-2-Isopropyl-3-oxosuccinate + NADH + H+ (R04426, EC 1.1.1.85). Catalysed by 3-isopropylmalate dehydrogenase: leuB (RFF05_16665). Then: 4-Methyl-2-oxopentanoate + CO2 <=> (2S)-2-Isopropyl-3-oxosuccinate (R01652). Non-enzymatic.

Isoleucine biosynthesis, pyruvate => 2-oxobutanoate (module M00535, partly present):
(1) Pyruvate => (R)-2-Methylmalate. Reaction R07399.
(2) (R)-2-Methylmalate => 2-Methylmaleate. (R)-2-Methylmalate <=> 2-Methylmaleate + H2O (R03896, EC 4.2.1.35). Catalysed by 3-isopropylmalate/(R)-2-methylmalate dehydratase large subunit: leuC; 3-isopropylmalate/(R)-2-methylmalate dehydratase small subunit: leuD.
(3) 2-Methylmaleate => D-erythro-3-Methylmalate. 2-Methylmaleate + H2O <=> D-erythro-3-Methylmalate (R03898, EC 4.2.1.35). Catalysed by 3-isopropylmalate/(R)-2-methylmalate dehydratase large subunit: leuC; 3-isopropylmalate/(R)-2-methylmalate dehydratase small subunit: leuD.
(4) D-erythro-3-Methylmalate => 2-Oxobutanoate. 2-Oxobutanoate + CO2 + NADH + H+ <=> D-erythro-3-Methylmalate + NAD+ (R00994, EC 1.1.1.85). Catalysed by 3-isopropylmalate dehydrogenase: leuB.

Further reactions:
N-Acetyl-L-glutamate 5-phosphate => N-Acetyl-L-glutamate 5-semialdehyde. N-Acetyl-L-glutamate 5-semialdehyde + Orthophosphate + NADP+ <=> N-Acetyl-L-glutamate 5-phosphate + NADPH + H+ (R03443, EC 1.2.1.38). Catalysed by N-acetyl-gamma-glutamyl-phosphate reductase: argC (RFF05_07570).
Isocitrate => Oxalosuccinate. Isocitrate + NADP+ <=> Oxalosuccinate + NADPH + H+ (R01899, EC 1.1.1.42). Catalysed by isocitrate dehydrogenase: RFF05_02215.
Oxalosuccinate => 2-Oxoglutarate. Oxalosuccinate <=> 2-Oxoglutarate + CO2 (R00268, EC 1.1.1.42). Catalysed by isocitrate dehydrogenase: RFF05_02215.
Isocitrate => 2-Oxoglutarate. Isocitrate + NADP+ <=> 2-Oxoglutarate + CO2 + NADPH + H+ (R00267, EC 1.1.1.42). Catalysed by isocitrate dehydrogenase: RFF05_02215.
4-Phospho-L-aspartate => L-Aspartate 4-semialdehyde. L-Aspartate 4-semialdehyde + Orthophosphate + NADP+ <=> 4-Phospho-L-aspartate + NADPH + H+ (R02291, EC 1.2.1.11). Catalysed by aspartate-semialdehyde dehydrogenase: asd (RFF05_01605).
2-Oxoglutarate => Succinyl-CoA. 2 Reduced ferredoxin + Succinyl-CoA + CO2 + 2 H+ <=> 2 Oxidized ferredoxin + 2-Oxoglutarate + CoA (R01197, EC 1.2.7.11, 1.2.7.3). Catalysed by 2-oxoglutarate/2-oxoacid ferredoxin oxidoreductase subunit beta: RFF05_13580.
Pyruvate => Acetyl-CoA. 2 Reduced ferredoxin + Acetyl-CoA + CO2 + 2 H+ <=> 2 Oxidized ferredoxin + Pyruvate + CoA (R01196, EC 1.2.7.11). Catalysed by 2-oxoglutarate/2-oxoacid ferredoxin oxidoreductase subunit beta: RFF05_13580.
alpha-Isopropylmalate => (2R,3S)-3-Isopropylmalate. (2R,3S)-3-Isopropylmalate <=> alpha-Isopropylmalate (R10170, EC 4.2.1.33). Catalysed by 3-isopropylmalate/(R)-2-methylmalate dehydratase large subunit: leuC; 3-isopropylmalate/(R)-2-methylmalate dehydratase small subunit: leuD.
(2R,3S)-3-Isopropylmalate => 4-Methyl-2-oxopentanoate. (2R,3S)-3-Isopropylmalate + NAD+ <=> 4-Methyl-2-oxopentanoate + CO2 + NADH + H+ (R10052, EC 1.1.1.85). Catalysed by 3-isopropylmalate dehydrogenase: leuB.
2-(2'-Methylthio)ethylmalic acid <=> 3-(2'-Methylthio)ethylmalic acid (R08620, EC 4.2.1.170). Catalysed by 3-isopropylmalate/(R)-2-methylmalate dehydratase large subunit: leuC.
2-(3'-Methylthio)propylmalic acid <=> 3-(3'-Methylthio)propylmalic acid (R08624, EC 4.2.1.170). Catalysed by 3-isopropylmalate/(R)-2-methylmalate dehydratase large subunit: leuC.
2-(4'-Methylthio)butylmalic acid <=> 3-(4'-Methylthio)butylmalic acid (R08628, EC 4.2.1.170). Catalysed by 3-isopropylmalate/(R)-2-methylmalate dehydratase large subunit: leuC.
2-(5'-Methylthio)pentylmalic acid <=> 3-(5'-Methylthio)pentylmalic acid (R08634, EC 4.2.1.170). Catalysed by 3-isopropylmalate/(R)-2-methylmalate dehydratase large subunit: leuC.
2-(6'-Methylthio)hexylmalic acid <=> 3-(6'-Methylthio)hexylmalic acid (R08641, EC 4.2.1.170). Catalysed by 3-isopropylmalate/(R)-2-methylmalate dehydratase large subunit: leuC.
2-(7'-Methylthio)heptylmalic acid <=> 3-(7'-Methylthio)heptylmalic acid (R08645, EC 4.2.1.170). Catalysed by 3-isopropylmalate/(R)-2-methylmalate dehydratase large subunit: leuC.

Modules complete in this genome:
Valine/isoleucine biosynthesis, pyruvate => valine / 2-oxobutanoate => isoleucine (M00019)
Leucine biosynthesis, 2-oxoisovalerate => 2-oxoisocaproate (M00432)
